Phenylalanine metabolism in Lactiplantibacillus plantarum
Subsystem of Lactobacillus plantarum strain DmCS_001 (Tjmoutinho/Lactobacillus), a genome-scale metabolic model of Lactiplantibacillus plantarum. It holds 3 reactions and 4 genes.
The model file names no subsystems; reactions are grouped by the subsystem or pathway that their identifiers have in BiGG, VMH, KEGG or MetaCyc, so a group may be only a fragment of its pathway.

1. 2-phenylacetamide amidohydrolase, EC 3.5.1.4
   H2O + H+ + 2-Phenylacetamide <-> NH3 + PACT  (cytosol)
   Genes: 1590_._143_._peg_._715

2. acetaldehyde:NAD+ oxidoreductase (CoA-acetylating), EC 1.2.1.10
   NAD + CoA + Acetaldehyde <-> NADH + Acetyl-CoA + H+  (cytosol)
   Genes: 1590_._143_._peg_._2143 or 1590_._143_._peg_._3014

3. L-Phenylalanine:2-oxoglutarate aminotransferase, EC 2.6.1.1, 2.6.1.5, 2.6.1.57
   2-Oxoglutarate + L-Phenylalanine <-> L-Glutamate + Phenylpyruvate  (cytosol)
   Genes: 1590_._143_._peg_._2300

Genes: 1590_._143_._peg_._715, 1590_._143_._peg_._2143, 1590_._143_._peg_._3014, 1590_._143_._peg_._2300